A KEGG organism pathway
Organism: Pseudomonas putida HB3267 (Prokaryotes > Bacteria > other Gammaproteobacteria > Pseudomonas) (part 4 of 9)
The steps and any description are KEGG's general ones. This genome's genes are matched to them by orthology.

Reaction sequence 46:
3) (2R,3S)-3-Isopropylmalate <=> 4-Methyl-2-oxopentanoate. (2R,3S)-3-Isopropylmalate + NAD+ <=> (2S)-2-Isopropyl-3-oxosuccinate + NADH + H+ (R04426, EC 1.1.1.85). Catalysed by 3-isopropylmalate dehydrogenase: B479_07625. Then: 4-Methyl-2-oxopentanoate + CO2 <=> (2S)-2-Isopropyl-3-oxosuccinate (R01652). Non-enzymatic.

Reaction sequence 47 (genes listed for only part of it):
1) Acetyl-CoA <=> Malonyl-CoA. ATP + Acetyl-CoA + HCO3- <=> ADP + Orthophosphate + Malonyl-CoA (R00742, EC 6.4.1.2). Catalysed by acetyl-CoA carboxylase, biotin carboxylase subunit: B479_03300; acetyl-CoA carboxylase carboxyl transferase subunit alpha: B479_06090; acetyl-CoA carboxylase carboxyl transferase subunit beta: B479_07655; acetyl-CoA carboxylase biotin carboxyl carrier protein: B479_03305.
2) Malonyl-CoA <=> Malonyl-[acyl-carrier protein]. Malonyl-CoA + Acyl-carrier protein <=> CoA + Malonyl-[acyl-carrier protein] (R01626, EC 2.3.1.39). Catalysed by [acyl-carrier-protein] S-malonyltransferase: B479_07475.
3) From the substrate of step 1: Acetyl-CoA <=> Acetyl-[acyl-carrier protein]. Reaction R01624. No gene is listed for this step.
4) Acetyl-[acyl-carrier protein] + Malonyl-[acyl-carrier protein] <=> Acetoacetyl-[acp]. Reaction R04355 (B479_17795, B479_07490, B479_12045, B479_12050), as in step 1 of reaction sequence 1.
Alternative to steps 3-4: Acetyl-CoA + Malonyl-[acyl-carrier protein] <=> Acetoacetyl-[acp]. Acetyl-CoA + Malonyl-[acyl-carrier protein] <=> Acetoacetyl-[acp] + CoA + CO2 (R10707, EC 2.3.1.180). Catalysed by 3-oxoacyl-[acyl-carrier-protein] synthase III: B479_18755.

Reaction sequence 48:
1) D-Glucose 1-phosphate <=> dTDP-glucose. dTTP + D-Glucose 1-phosphate <=> Diphosphate + dTDP-glucose (R02328, EC 2.7.7.24). Catalysed by glucose-1-phosphate thymidylyltransferase: B479_07005.
2) dTDP-glucose <=> dTDP-4-oxo-6-deoxy-D-glucose. dTDP-glucose <=> dTDP-4-oxo-6-deoxy-D-glucose + H2O (R06513, EC 4.2.1.46). Catalysed by dTDP-glucose 4,6-dehydratase: B479_06995.
3) dTDP-4-oxo-6-deoxy-D-glucose <=> dTDP-4-dehydro-beta-L-rhamnose (R06514, EC 5.1.3.13). Catalysed by dTDP-4-dehydrorhamnose 3,5-epimerase: B479_01760, B479_06990.
4) dTDP-4-dehydro-beta-L-rhamnose <=> dTDP-L-rhamnose. dTDP-L-rhamnose + NADP+ <=> dTDP-4-dehydro-beta-L-rhamnose + NADPH + H+ (R02777, EC 1.1.1.133). Catalysed by dTDP-4-dehydrorhamnose reductase: B479_02990, B479_07000.

Reaction sequence 49:
1) Octanoyl-[acp] <=> [Lipoyl-carrier protein E2]-N6-octanoyl-L-lysine. Octanoyl-[acp] + Lipoyl-carrier protein E2 <=> [Lipoyl-carrier protein E2]-N6-octanoyl-L-lysine + Acyl-carrier protein (R12427, EC 2.3.1.181). Catalysed by lipoyl(octanoyl) transferase: B479_23450.
2) [Lipoyl-carrier protein E2]-N6-octanoyl-L-lysine <=> Enzyme N6-(dihydrolipoyl)lysine. [Lipoyl-carrier protein E2]-N6-octanoyl-L-lysine + [Fe-S] cluster scaffold protein carrying a [4Fe-4S]2+ cluster + 2 S-Adenosyl-L-methionine + 2 Reduced [2Fe-2S] ferredoxin + 8 H+ <=> Enzyme N6-(dihydrolipoyl)lysine + [Fe-S] cluster scaffold protein + 2 Hydrogen sulfide + 4 Fe2+ + 2 L-Methionine + 2 5'-Deoxyadenosine + 2 Oxidized [2Fe-2S] ferredoxin (R12423, EC 2.8.1.8). Catalysed by lipoyl synthase: B479_23445.
3) From the substrate of step 1: Octanoyl-[acp] <=> [Glycine cleavage system H]-N6-octanoyl-L-lysine. Octanoyl-[acp] + Glycine cleavage system H <=> [Glycine cleavage system H]-N6-octanoyl-L-lysine + Acyl-carrier protein (R12428, EC 2.3.1.181). Catalysed by lipoyl(octanoyl) transferase: B479_23450.
4) [Glycine cleavage system H]-N6-octanoyl-L-lysine <=> Dihydrolipoylprotein. [Glycine cleavage system H]-N6-octanoyl-L-lysine + [Fe-S] cluster scaffold protein carrying a [4Fe-4S]2+ cluster + 2 S-Adenosyl-L-methionine + 2 Reduced [2Fe-2S] ferredoxin + 8 H+ <=> Dihydrolipoylprotein + [Fe-S] cluster scaffold protein + 2 Hydrogen sulfide + 4 Fe2+ + 2 L-Methionine + 2 5'-Deoxyadenosine + 2 Oxidized [2Fe-2S] ferredoxin (R12424, EC 2.8.1.8). Catalysed by lipoyl synthase: B479_23445.

Reaction sequence 50:
1) UDP-N-acetyl-alpha-D-glucosamine <=> UDP-2-acetamido-2,6-dideoxy-beta-L-arabino-hexos-4-ulose. UDP-N-acetyl-alpha-D-glucosamine <=> UDP-2-acetamido-2,6-dideoxy-beta-L-arabino-hexos-4-ulose + H2O (R09697, EC 4.2.1.115). Catalysed by UDP-N-acetylglucosamine 4,6-dehydratase: B479_06955.
2) UDP-2-acetamido-2,6-dideoxy-beta-L-arabino-hexos-4-ulose <=> UDP-2-acetamido-2,6-dideoxy-beta-L-lyxo-4-hexulose (R12553, EC 1.1.1.367). Catalysed by UDP-2-acetamido-2,6-beta-L-arabino-hexul-4-ose reductase: B479_06960.
3) UDP-2-acetamido-2,6-dideoxy-beta-L-lyxo-4-hexulose <=> UDP-2-acetamido-2,6-dideoxy-beta-L-talose. UDP-2-acetamido-2,6-dideoxy-beta-L-lyxo-4-hexulose + NADPH + H+ <=> UDP-2-acetamido-2,6-dideoxy-beta-L-talose + NADP+ (R12552, EC 1.1.1.367). Catalysed by UDP-2-acetamido-2,6-beta-L-arabino-hexul-4-ose reductase: B479_06960.
4) UDP-2-acetamido-2,6-dideoxy-beta-L-talose <=> UDP-N-acetyl-beta-L-fucosamine (R10676, EC 5.1.3.28). Catalysed by UDP-N-acetyl-L-fucosamine synthase: B479_06965.

Reaction sequence 51:
1) Hydroxyproline <=> cis-4-Hydroxy-D-proline (R03296, EC 5.1.1.8). Catalysed by 4-hydroxyproline epimerase: B479_19705.
2) cis-4-Hydroxy-D-proline <=> 1-Pyrroline-4-hydroxy-2-carboxylate. cis-4-Hydroxy-D-proline + Acceptor <=> 1-Pyrroline-4-hydroxy-2-carboxylate + Reduced acceptor (R11428, EC 1.5.99.-). Catalysed by D-hydroxyproline dehydrogenase: B479_19720.
3) 1-Pyrroline-4-hydroxy-2-carboxylate <=> 2,5-Dioxopentanoate. 1-Pyrroline-4-hydroxy-2-carboxylate + H2O <=> 2,5-Dioxopentanoate + Ammonia (R02280, EC 3.5.4.22). Catalysed by 1-pyrroline-4-hydroxy-2-carboxylate deaminase: B479_19710.
4) 2,5-Dioxopentanoate <=> 2-Oxoglutarate. 2,5-Dioxopentanoate + NADP+ + H2O <=> 2-Oxoglutarate + NADPH + H+ (R00264, EC 1.2.1.26, 1.2.1.3). Catalysed by aldehyde dehydrogenase (NAD+): B479_15820; 2,5-dioxopentanoate dehydrogenase: B479_10680, B479_15395, B479_19715.

Reaction sequence 52:
1) GMP <=> Guanosine. GMP + H2O <=> Guanosine + Orthophosphate (R01227, EC 3.1.3.5, 3.1.3.-). Catalysed by 5'-nucleotidase: B479_10770; 5'/3'-nucleotidase: surE; GMP/IMP 5'-nucleotidase: B479_01730.
2) Guanosine <=> Guanine. Guanosine + Orthophosphate <=> Guanine + alpha-D-Ribose 1-phosphate (R02147, EC 2.4.2.1). Catalysed by purine-nucleoside/S-methyl-5'-thioadenosine phosphorylase / adenosine deaminase: B479_03605; purine/pyrimidine-nucleoside phosphorylase: B479_18100.
3) Guanine <=> Xanthine. Guanine + H2O <=> Xanthine + Ammonia (R01676, EC 3.5.4.3). Catalysed by guanine deaminase: B479_18270.
4) Xanthine <=> Urate. Reaction R02103 (B479_18255, B479_18260), as in step 7 of reaction sequence 31.

Reaction sequence 53:
1) Ectoine <=> N(alpha)-Acetyl-L-2,4-diaminobutyrate. Ectoine + H2O <=> N(alpha)-Acetyl-L-2,4-diaminobutyrate (R09800, EC 3.5.4.44). Catalysed by ectoine hydrolase: B479_04040.
2) N(alpha)-Acetyl-L-2,4-diaminobutyrate <=> L-2,4-Diaminobutanoate. N(alpha)-Acetyl-L-2,4-diaminobutyrate + H2O <=> L-2,4-Diaminobutanoate + Acetate (R09801, EC 3.5.1.125). Catalysed by N2-acetyl-L-2,4-diaminobutanoate deacetylase: B479_04045.
3) L-2,4-Diaminobutanoate <=> L-Aspartate 4-semialdehyde. L-Glutamate + L-Aspartate 4-semialdehyde <=> 2-Oxoglutarate + L-2,4-Diaminobutanoate (R06977, EC 2.6.1.76). Catalysed by diaminobutyrate-2-oxoglutarate transaminase: B479_13875, B479_17995; L-2,4-diaminobutyrate transaminase: B479_04055.
4) L-Aspartate 4-semialdehyde <=> L-Aspartate. L-Aspartate 4-semialdehyde + NAD+ + H2O <=> L-Aspartate + NADH + H+ (R09805, EC 1.2.1.-). Catalysed by aspartate-semialdehyde dehydrogenase: B479_04050.

Reaction sequence 54:
1) 1,6-Anhydro-N-acetyl-beta-muramate <=> N-Acetylmuramic acid 6-phosphate. ATP + 1,6-Anhydro-N-acetyl-beta-muramate + H2O <=> ADP + N-Acetylmuramic acid 6-phosphate (R12755, EC 2.7.1.170). Catalysed by anhydro-N-acetylmuramic acid kinase: anmK (B479_02650).
2) N-Acetylmuramic acid 6-phosphate <=> N-Acetylmuramate. N-Acetylmuramic acid 6-phosphate + H2O <=> N-Acetylmuramate + Orthophosphate (R11785, EC 3.1.3.105). Catalysed by N-acetyl-D-muramate 6-phosphate phosphatase: B479_06815.
3) N-Acetylmuramate <=> N-Acetylmuramic acid alpha-1-phosphate. N-Acetylmuramate + ATP <=> N-Acetylmuramic acid alpha-1-phosphate + ADP (R11024, EC 2.7.1.221). Catalysed by N-acetylmuramate 1-kinase: B479_02505.
4) N-Acetylmuramic acid alpha-1-phosphate <=> UDP-N-acetylmuramate. N-Acetylmuramic acid alpha-1-phosphate + UTP <=> UDP-N-acetylmuramate + Diphosphate (R11025, EC 2.7.7.99). Catalysed by N-acetyl-alpha-D-muramate 1-phosphate uridylyltransferase: B479_02510.

Reaction sequence 55:
1) 3-Phospho-D-glycerate <=> 3-Phosphonooxypyruvate. 3-Phospho-D-glycerate + NAD+ <=> 3-Phosphonooxypyruvate + NADH + H+ (R01513, EC 1.1.1.95). Catalysed by D-3-phosphoglycerate dehydrogenase / 2-oxoglutarate reductase: B479_25260.
2) 3-Phosphonooxypyruvate <=> O-Phospho-L-serine. O-Phospho-L-serine + 2-Oxoglutarate <=> 3-Phosphonooxypyruvate + L-Glutamate (R04173, EC 2.6.1.52). Catalysed by phosphoserine aminotransferase: B479_06835.
3) O-Phospho-L-serine <=> L-Serine. O-Phospho-L-serine + H2O <=> L-Serine + Orthophosphate (R00582, EC 3.1.3.3). Catalysed by phosphoserine phosphatase: B479_24010.

Reaction sequence 56:
1) Chorismate <=> Prephenate (R01715, EC 5.4.99.5). Catalysed by chorismate mutase / prephenate dehydratase: B479_06840.
2) Prephenate <=> Phenylpyruvate. Prephenate <=> Phenylpyruvate + H2O + CO2 (R01373, EC 4.2.1.51). Catalysed by chorismate mutase / prephenate dehydratase: B479_06840.
3) Phenylpyruvate <=> L-Phenylalanine. L-Phenylalanine + 2-Oxoglutarate <=> Phenylpyruvate + L-Glutamate (R00694, EC 2.6.1.57, 2.6.1.9). Catalysed by histidinol-phosphate aminotransferase: B479_05140; aromatic-amino-acid transaminase: B479_07550, B479_15335.

Reaction sequence 57:
1) Chorismate <=> Prephenate. Reaction R01715 (B479_06840), as in step 1 of reaction sequence 56.
2) Prephenate <=> L-Arogenate. Oxaloacetate + L-Arogenate <=> L-Aspartate + Prephenate (R01731, EC 2.6.1.57). Catalysed by aromatic-amino-acid transaminase: B479_07550, B479_15335.
3) L-Arogenate <=> L-Tyrosine. L-Arogenate + NAD+ <=> L-Tyrosine + CO2 + NADH + H+ (R00732, EC 1.3.1.43). Catalysed by cyclohexadieny/prephenate dehydrogenase / 3-phosphoshikimate 1-carboxyvinyltransferase: B479_06845.

Reaction sequence 58:
1) L-Glutamate <=> L-Glutamyl 5-phosphate. ATP + L-Glutamate <=> ADP + L-Glutamyl 5-phosphate (R00239, EC 2.7.2.11). Catalysed by glutamate 5-kinase: B479_03890.
2) L-Glutamyl 5-phosphate <=> L-Glutamate 5-semialdehyde. L-Glutamate 5-semialdehyde + Orthophosphate + NADP+ <=> L-Glutamyl 5-phosphate + NADPH + H+ (R03313, EC 1.2.1.41). Catalysed by glutamate-5-semialdehyde dehydrogenase: proA (B479_23500).
3) L-Glutamate 5-semialdehyde <=> (S)-1-Pyrroline-5-carboxylate. L-Glutamate 5-semialdehyde <=> (S)-1-Pyrroline-5-carboxylate + H2O (R03314). Non-enzymatic.
4) (S)-1-Pyrroline-5-carboxylate <=> L-Proline. L-Proline + NADP+ <=> (S)-1-Pyrroline-5-carboxylate + NADPH + H+ (R01251, EC 1.5.1.2). Catalysed by pyrroline-5-carboxylate reductase: B479_24945.

Reaction sequence 59:
1) alpha-D-Glucose <=> alpha-D-Glucose 6-phosphate. ATP + alpha-D-Glucose <=> ADP + alpha-D-Glucose 6-phosphate (R01786, EC 2.7.1.2). Catalysed by glucokinase: glk (B479_05335).
2) alpha-D-Glucose 6-phosphate <=> D-Glucose 1-phosphate. D-Glucose 1-phosphate <=> alpha-D-Glucose 6-phosphate (R00959, EC 5.4.2.2). Catalysed by phosphoglucomutase: B479_15285; phosphomannomutase / phosphoglucomutase: B479_26180.
3) D-Glucose 1-phosphate <=> UDP-glucose. UTP + D-Glucose 1-phosphate <=> Diphosphate + UDP-glucose (R00289, EC 2.7.7.9). Catalysed by UTP--glucose-1-phosphate uridylyltransferase: B479_16445.

Reaction sequence 60:
1) Choline <=> Betaine aldehyde. Choline + Acceptor <=> Betaine aldehyde + Reduced acceptor (R01025, EC 1.1.99.1). Catalysed by choline dehydrogenase: B479_24795.
2) Betaine aldehyde <=> Betaine. Betaine aldehyde + NAD+ + H2O <=> Betaine + NADH + 2 H+ (R02565, EC 1.2.1.8). Catalysed by betaine-aldehyde dehydrogenase: B479_03980, B479_24790. Alternatively: Betaine aldehyde + NADP+ + H2O <=> Betaine + NADPH + 2 H+ (R02566, EC 1.2.1.8). Catalysed by betaine-aldehyde dehydrogenase: B479_03980, B479_24790.

Reaction sequence 61:
1) Phosphatidate <=> CDP-diacylglycerol. CTP + Phosphatidate <=> Diphosphate + CDP-diacylglycerol (R01799, EC 2.7.7.41). Catalysed by phosphatidate cytidylyltransferase: B479_06035, B479_22630.
2) CDP-diacylglycerol <=> Phosphatidylserine. CDP-diacylglycerol + L-Serine <=> CMP + Phosphatidylserine (R01800, EC 2.7.8.8). Catalysed by CDP-diacylglycerol---serine O-phosphatidyltransferase: pssA (B479_15730); CDP-diacylglycerol---serine O-phosphatidyltransferase: B479_22720.
3) Phosphatidylserine <=> Phosphatidylethanolamine. Phosphatidylserine <=> Phosphatidylethanolamine + CO2 (R02055, EC 4.1.1.65). Catalysed by phosphatidylserine decarboxylase: psd (B479_24005).

Reaction sequence 62:
1) Carbamoyl phosphate + L-Ornithine <=> L-Citrulline. Carbamoyl phosphate + L-Ornithine <=> Orthophosphate + L-Citrulline (R01398, EC 2.1.3.3). Catalysed by ornithine carbamoyltransferase: B479_05280, B479_20935.
2) L-Citrulline + L-Aspartate <=> N-(L-Arginino)succinate. ATP + L-Citrulline + L-Aspartate <=> AMP + Diphosphate + N-(L-Arginino)succinate (R01954, EC 6.3.4.5). Catalysed by argininosuccinate synthase: B479_20885.
3) N-(L-Arginino)succinate <=> L-Arginine + Fumarate. N-(L-Arginino)succinate <=> Fumarate + L-Arginine (R01086, EC 4.3.2.1). Catalysed by argininosuccinate lyase: B479_01300.

Reaction sequence 63:
1) UDP-N-acetyl-alpha-D-glucosamine <=> UDP-2-acetamido-4-dehydro-2,6-dideoxyglucose. UDP-N-acetyl-alpha-D-glucosamine <=> UDP-2-acetamido-4-dehydro-2,6-dideoxyglucose + H2O (R10266, EC 4.2.1.135). Catalysed by UDP-N-acetylglucosamine 4,6-dehydratase: B479_06985.
2) UDP-2-acetamido-4-dehydro-2,6-dideoxyglucose <=> UDP-2-acetamido-2,6-dideoxy-alpha-D-glucose. UDP-2-acetamido-4-dehydro-2,6-dideoxyglucose + NADPH + H+ <=> UDP-2-acetamido-2,6-dideoxy-alpha-D-glucose + NADP+ (R12556, EC 1.1.1.426). Catalysed by UDP-N-acetyl-alpha-D-quinovosamine dehydrogenase: B479_06975. Alternatively: UDP-2-acetamido-4-dehydro-2,6-dideoxyglucose + NADH + H+ <=> UDP-2-acetamido-2,6-dideoxy-alpha-D-glucose + NAD+ (R12760, EC 1.1.1.426). Catalysed by UDP-N-acetyl-alpha-D-quinovosamine dehydrogenase: B479_06975.

Reaction sequence 64:
1) D-Fructose 6-phosphate <=> D-Mannose 6-phosphate. D-Mannose 6-phosphate <=> D-Fructose 6-phosphate (R00772, EC 5.3.1.8). Catalysed by mannose-1-phosphate guanylyltransferase / mannose-6-phosphate isomerase: B479_22205.
2) D-Mannose 6-phosphate <=> D-Mannose 1-phosphate (R01818, EC 5.4.2.8). Catalysed by phosphomannomutase / phosphoglucomutase: B479_26180.
3) D-Mannose 1-phosphate <=> GDP-mannose. GTP + D-Mannose 1-phosphate <=> Diphosphate + GDP-mannose (R00885, EC 2.7.7.13). Catalysed by mannose-1-phosphate guanylyltransferase / mannose-6-phosphate isomerase: B479_22205.

Reaction sequence 65:
1) L-Serine <=> O-Acetyl-L-serine. L-Serine + Acetyl-CoA <=> O-Acetyl-L-serine + CoA (R00586, EC 2.3.1.30). Catalysed by serine O-acetyltransferase: B479_01570, B479_04695, B479_13610.
2) O-Acetyl-L-serine + Hydrogen sulfide <=> L-Cysteine. O-Acetyl-L-serine + Hydrogen sulfide <=> L-Cysteine + Acetate (R00897, EC 2.5.1.47). Catalysed by cysteine synthase: B479_19530.

Reaction sequence 66:
1) L-Glutamate <=> gamma-L-Glutamyl-L-cysteine. ATP + L-Glutamate + L-Cysteine <=> ADP + Orthophosphate + gamma-L-Glutamyl-L-cysteine (R00894, EC 6.3.2.2). Catalysed by glutamate---cysteine ligase: B479_01650; glutamate---cysteine ligase / carboxylate-amine ligase: B479_13280.
2) gamma-L-Glutamyl-L-cysteine <=> Glutathione. ATP + gamma-L-Glutamyl-L-cysteine + Glycine <=> ADP + Orthophosphate + Glutathione (R00497, EC 6.3.2.3). Catalysed by glutathione synthase: B479_24430.

Reaction sequence 67:
1) L-Proline <=> (S)-1-Pyrroline-5-carboxylate. L-Proline + Quinone <=> (S)-1-Pyrroline-5-carboxylate + Hydroquinone (R01253, EC 1.5.5.2). Catalysed by RHH-type transcriptional regulator, proline utilization regulon repressor / proline dehydrogenase / delta 1-pyrroline-5-carboxylate dehydrogenase: putA (B479_24180).
2) (S)-1-Pyrroline-5-carboxylate <=> L-Glutamate 5-semialdehyde. L-Glutamate 5-semialdehyde <=> (S)-1-Pyrroline-5-carboxylate + H2O (R03314). Non-enzymatic.
3) L-Glutamate 5-semialdehyde <=> L-Glutamate. L-Glutamate 5-semialdehyde + NADP+ + H2O <=> L-Glutamate + NADPH + H+ (R13148, EC 1.2.1.88). Catalysed by RHH-type transcriptional regulator, proline utilization regulon repressor / proline dehydrogenase / delta 1-pyrroline-5-carboxylate dehydrogenase: putA.

Reaction sequence 68 (genes listed for only part of it):
1) Uroporphyrinogen III <=> Precorrin 2. Reaction R03194 (B479_16960, B479_08065, B479_01320), as in step 6 of reaction sequence 20.
2) Precorrin 2 <=> Sirohydrochlorin. Reaction R03947 (B479_16960), as in step 7 of reaction sequence 20.
3) Sirohydrochlorin <=> Cobalt-sirohydrochlorin. Reaction R05807. No gene is listed for this step.
4) Cobalt-sirohydrochlorin <=> Cobalt-factor III. Cobalt-sirohydrochlorin + S-Adenosyl-L-methionine <=> Cobalt-factor III + S-Adenosyl-L-homocysteine (R05808, EC 2.1.1.151). Catalysed by precorrin-2/cobalt-factor-2 C20-methyltransferase: B479_23590.
5) Cobalt-factor III <=> Cobalt-precorrin 4. S-Adenosyl-L-methionine + Cobalt-factor III + Reduced acceptor <=> S-Adenosyl-L-homocysteine + Cobalt-precorrin 4 + Acceptor (R11580, EC 2.1.1.272). Catalysed by cobalt-precorrin 5A hydrolase / cobalt-factor III methyltransferase / precorrin-3B C17-methyltransferase: B479_23585.
6) Cobalt-precorrin 4 <=> Cobalt-precorrin 5A. Cobalt-precorrin 4 + S-Adenosyl-L-methionine <=> Cobalt-precorrin 5A + S-Adenosyl-L-homocysteine (R05810, EC 2.1.1.271). Catalysed by precorrin-4/cobalt-precorrin-4 C11-methyltransferase: B479_14310.
7) Cobalt-precorrin 5A <=> Cobalt-precorrin 5B. Cobalt-precorrin 5A + H2O <=> Cobalt-precorrin 5B + Acetaldehyde (R07772, EC 3.7.1.12). Catalysed by cobalt-precorrin 5A hydrolase: B479_14305; cobalt-precorrin 5A hydrolase / cobalt-factor III methyltransferase / precorrin-3B C17-methyltransferase: B479_23585.
8) Cobalt-precorrin 5B <=> Cobalt-precorrin 6. Cobalt-precorrin 5B + S-Adenosyl-L-methionine <=> Cobalt-precorrin 6 + S-Adenosyl-L-homocysteine (R07773, EC 2.1.1.195). Catalysed by cobalt-precorrin-5B (C1)-methyltransferase: cbiD (B479_23610).
9) Cobalt-precorrin 6 <=> Cobalt-dihydro-precorrin 6. Cobalt-precorrin 6 + NADH + H+ <=> Cobalt-dihydro-precorrin 6 + NAD+ (R05812, EC 1.3.1.106). Catalysed by precorrin-6A/cobalt-precorrin-6A reductase: B479_23615.
10) Cobalt-dihydro-precorrin 6 <=> Cobalt-precorrin 7. Cobalt-dihydro-precorrin 6 + S-Adenosyl-L-methionine <=> Cobalt-precorrin 7 + S-Adenosyl-L-homocysteine + CO2 (R07774, EC 2.1.1.196). Catalysed by precorrin-6B C5,15-methyltransferase / cobalt-precorrin-6B C5,C15-methyltransferase: B479_23605.
11) Cobalt-precorrin 7 <=> Cobalt-precorrin 8. Cobalt-precorrin 7 + S-Adenosyl-L-methionine <=> Cobalt-precorrin 8 + S-Adenosyl-L-homocysteine (R07775, EC 2.1.1.289). Catalysed by precorrin-6B C5,15-methyltransferase / cobalt-precorrin-6B C5,C15-methyltransferase: B479_23605.
12) Cobalt-precorrin 8 <=> Cobyrinate (R05814, EC 5.4.99.60). Catalysed by precorrin-8X/cobalt-precorrin-8 methylmutase: cobH (B479_23595).
13) Cobyrinate <=> Cob(II)yrinate a,c diamide. Cobyrinate + 2 L-Glutamine + 2 ATP + 2 H2O <=> Cob(II)yrinate a,c diamide + 2 L-Glutamate + 2 ADP + 2 Orthophosphate (R05815, EC 6.3.5.11). Catalysed by cobyrinic acid a,c-diamide synthase: B479_06400.

Reaction sequence 69 (genes listed for only part of it):
1) GTP <=> Formamidopyrimidine nucleoside triphosphate. Reaction R00428 (folE, B479_26545), as in step 1 of reaction sequence 21.
2) Formamidopyrimidine nucleoside triphosphate <=> 2,5-Diaminopyrimidine nucleoside triphosphate. Reaction R05046 (folE, B479_26545), as in step 2 of reaction sequence 21.
3) 2,5-Diaminopyrimidine nucleoside triphosphate <=> 2,5-Diamino-6-(5'-triphosphoryl-3',4'-trihydroxy-2'-oxopentyl)-amino-4-oxopyrimidine. Reaction R05048 (folE, B479_26545), as in step 3 of reaction sequence 21.
4) 2,5-Diamino-6-(5'-triphosphoryl-3',4'-trihydroxy-2'-oxopentyl)-amino-4-oxopyrimidine <=> 7,8-Dihydroneopterin 3'-triphosphate. Reaction R04639 (folE, B479_26545), as in step 4 of reaction sequence 21.
5) 7,8-Dihydroneopterin 3'-triphosphate <=> Dihydroneopterin phosphate. Reaction R04638. No gene is listed for this step.
6) Dihydroneopterin phosphate <=> 7,8-Dihydroneopterin. Reaction R04621. No gene is listed for this step.
7) 7,8-Dihydroneopterin <=> 6-(Hydroxymethyl)-7,8-dihydropterin. 7,8-Dihydroneopterin <=> Glycolaldehyde + 6-(Hydroxymethyl)-7,8-dihydropterin (R03504, EC 4.1.2.25). Catalysed by 7,8-dihydroneopterin aldolase/epimerase/oxygenase: B479_02440.
8) 6-(Hydroxymethyl)-7,8-dihydropterin <=> 6-Hydroxymethyl-7,8-dihydropterin diphosphate. ATP + 6-(Hydroxymethyl)-7,8-dihydropterin <=> AMP + 6-Hydroxymethyl-7,8-dihydropterin diphosphate (R03503, EC 2.7.6.3). Catalysed by 2-amino-4-hydroxy-6-hydroxymethyldihydropteridine diphosphokinase: B479_02445, B479_22830.
9) From the product of step 7: 6-(Hydroxymethyl)-7,8-dihydropterin <=> Dihydropteroate. 6-(Hydroxymethyl)-7,8-dihydropterin + 4-Aminobenzoate <=> Dihydropteroate + H2O (R03066, EC 2.5.1.15). Catalysed by dihydropteroate synthase: B479_22930; dihydropteroate synthase type 2: B479_26869; dihydropteroate synthase type 1: B479_26829, B479_26969.
10) From the product of step 8: 6-Hydroxymethyl-7,8-dihydropterin diphosphate <=> Dihydropteroate. 6-Hydroxymethyl-7,8-dihydropterin diphosphate + 4-Aminobenzoate <=> Diphosphate + Dihydropteroate (R03067, EC 2.5.1.15). Catalysed by dihydropteroate synthase: B479_22930; dihydropteroate synthase type 2: B479_26869; dihydropteroate synthase type 1: B479_26829, B479_26969.
11) Dihydropteroate <=> Dihydrofolate. ATP + Dihydropteroate + L-Glutamate <=> ADP + Orthophosphate + Dihydrofolate (R02237, EC 6.3.2.12, 6.3.2.17). Catalysed by dihydrofolate synthase / folylpolyglutamate synthase: B479_07660.
12) Dihydrofolate <=> Tetrahydrofolate. Tetrahydrofolate + NAD+ <=> Dihydrofolate + NADH + H+ (R00936, EC 1.5.1.3). Catalysed by dihydrofolate reductase: B479_25140; dihydromonapterin reductase / dihydrofolate reductase: B479_22425. Alternatively: Tetrahydrofolate + NADP+ <=> Dihydrofolate + NADPH + H+ (R00939, EC 1.5.1.3). Catalysed by dihydrofolate reductase: B479_25140; dihydromonapterin reductase / dihydrofolate reductase: B479_22425.

Reaction sequence 70:
1) Uroporphyrinogen III <=> Precorrin 2. Reaction R03194 (B479_16960, B479_08065, B479_01320), as in step 6 of reaction sequence 20.
2) Precorrin 2 <=> Precorrin 3A. S-Adenosyl-L-methionine + Precorrin 2 <=> S-Adenosyl-L-homocysteine + Precorrin 3A + H+ (R03948, EC 2.1.1.130). Catalysed by precorrin-2/cobalt-factor-2 C20-methyltransferase: B479_23590.
3) Precorrin 3A <=> Precorrin 3B. Precorrin 3A + Oxygen + NADH + H+ <=> Precorrin 3B + NAD+ + H2O (R05217, EC 1.14.13.83). Catalysed by precorrin-3B synthase: B479_23600.
4) Precorrin 3B <=> Precorrin 4. S-Adenosyl-L-methionine + Precorrin 3B <=> S-Adenosyl-L-homocysteine + Precorrin 4 (R05180, EC 2.1.1.131). Catalysed by cobalt-precorrin 5A hydrolase / cobalt-factor III methyltransferase / precorrin-3B C17-methyltransferase: B479_23585.
5) Precorrin 4 <=> Precorrin 5. S-Adenosyl-L-methionine + Precorrin 4 <=> S-Adenosyl-L-homocysteine + Precorrin 5 (R05181, EC 2.1.1.133). Catalysed by precorrin-4/cobalt-precorrin-4 C11-methyltransferase: B479_14310.
6) Precorrin 5 <=> Precorrin 6X. Precorrin 6X + Acetate + S-Adenosyl-L-homocysteine <=> Precorrin 5 + S-Adenosyl-L-methionine + H2O (R05219, EC 2.1.1.152). Catalysed by precorrin-6A synthase: B479_16075.
7) Precorrin 6X <=> Precorrin 6Y. Precorrin 6Y + NADP+ <=> Precorrin 6X + NADPH + H+ (R05150, EC 1.3.1.54). Catalysed by precorrin-6A/cobalt-precorrin-6A reductase: B479_23615.
8) Precorrin 6Y <=> Precorrin 8X. 2 S-Adenosyl-L-methionine + Precorrin 6Y <=> 2 S-Adenosyl-L-homocysteine + Precorrin 8X + CO2 (R05149, EC 2.1.1.132). Catalysed by precorrin-6B C5,15-methyltransferase / cobalt-precorrin-6B C5,C15-methyltransferase: B479_23605.
9) Precorrin 8X <=> Hydrogenobyrinate (R05177, EC 5.4.99.61). Catalysed by precorrin-8X/cobalt-precorrin-8 methylmutase: cobH.
10) Hydrogenobyrinate <=> Hydrogenobyrinate a,c diamide. Hydrogenobyrinate + 2 L-Glutamine + 2 ATP + 2 H2O <=> Hydrogenobyrinate a,c diamide + 2 Orthophosphate + 2 L-Glutamate + 2 ADP (R05224, EC 6.3.5.9). Catalysed by cobyrinic acid a,c-diamide synthase: B479_06400.
11) Hydrogenobyrinate a,c diamide <=> Cob(II)yrinate a,c diamide. Hydrogenobyrinate a,c diamide + Cobalt ion + ATP + H2O <=> Cob(II)yrinate a,c diamide + Orthophosphate + ADP + H+ (R05227, EC 6.6.1.2). Catalysed by cobaltochelatase CobN: cobN (B479_12455).

Reaction sequence 71 (genes listed for only part of it):
1) Acetyl-CoA <=> Pyruvate. Reaction R01196 or R10866. No gene is listed for this step.
2) Pyruvate <=> Phosphoenolpyruvate. ATP + Pyruvate + H2O <=> AMP + Phosphoenolpyruvate + Orthophosphate (R00199, EC 2.7.9.2). Catalysed by pyruvate, water dikinase: B479_08025.
3) Phosphoenolpyruvate <=> Oxaloacetate. Orthophosphate + Oxaloacetate <=> H2O + Phosphoenolpyruvate + CO2 (R00345, EC 4.1.1.31). Catalysed by phosphoenolpyruvate carboxylase: B479_05835.
Alternative to steps 2-3: Pyruvate <=> Oxaloacetate. ATP + Pyruvate + HCO3- <=> ADP + Orthophosphate + Oxaloacetate (R00344, EC 6.4.1.1). Catalysed by pyruvate carboxylase subunit A: B479_26470; pyruvate carboxylase subunit B: B479_26465.
4) Oxaloacetate <=> (S)-Malate. Reaction R00342 (B479_03725), as in step 10 of reaction sequence 3.
5) (S)-Malate <=> Fumarate. Reaction R01082 (B479_21600, fumC, B479_06770), as in step 9 of reaction sequence 3.
6) Fumarate <=> Succinate. Reaction R02164 (sdhA, sdhB, B479_17885, B479_17880), as in step 8 of reaction sequence 3.
7) Succinate <=> Succinyl-CoA. Reaction R00405 (B479_17845, sucC), as in step 7 of reaction sequence 3.
8) Succinyl-CoA <=> 2-Oxoglutarate. Reaction R01197. No gene is listed for this step.
9) 2-Oxoglutarate <=> Isocitrate. Reaction R00267 (B479_17020, B479_17025), as in step 3 of reaction sequence 3.
10) Isocitrate <=> cis-Aconitate. Reaction R01900 (acnA, B479_09510), as in step 2 of reaction sequence 3.
11) cis-Aconitate <=> Citrate. Reaction R01325 (acnA, B479_09510), as in step 2 of reaction sequence 3.
12) Citrate <=> (3S)-Citryl-CoA. Reaction R01322. No gene is listed for this step.
13) (3S)-Citryl-CoA <=> Oxaloacetate + Acetyl-CoA. Reaction R00354. No gene is listed for this step.

Reaction sequence 72 (genes listed for only part of it):
1) UDP-N-acetyl-alpha-D-glucosamine <=> UDP-3-O-(3-hydroxytetradecanoyl)-N-acetylglucosamine. (3R)-3-Hydroxytetradecanoyl-[acyl-carrier protein] + UDP-N-acetyl-alpha-D-glucosamine <=> Acyl-carrier protein + UDP-3-O-(3-hydroxytetradecanoyl)-N-acetylglucosamine (R04567, EC 2.3.1.129). Catalysed by UDP-N-acetylglucosamine acyltransferase: B479_06070.
2) UDP-3-O-(3-hydroxytetradecanoyl)-N-acetylglucosamine <=> UDP-3-O-(3-hydroxytetradecanoyl)-D-glucosamine. UDP-3-O-(3-hydroxytetradecanoyl)-N-acetylglucosamine + H2O <=> UDP-3-O-(3-hydroxytetradecanoyl)-D-glucosamine + Acetate (R04587, EC 3.5.1.108). Catalysed by UDP-3-O-[3-hydroxymyristoyl] N-acetylglucosamine deacetylase: lpxC (B479_21880).
3) UDP-3-O-(3-hydroxytetradecanoyl)-D-glucosamine <=> UDP-2,3-bis(3-hydroxytetradecanoyl)glucosamine. UDP-3-O-(3-hydroxytetradecanoyl)-D-glucosamine + (3R)-3-Hydroxytetradecanoyl-[acyl-carrier protein] <=> UDP-2,3-bis(3-hydroxytetradecanoyl)glucosamine + Acyl-carrier protein (R04550, EC 2.3.1.191). Catalysed by UDP-3-O-[3-hydroxymyristoyl] glucosamine N-acyltransferase: lpxD (B479_06060).
4) UDP-2,3-bis(3-hydroxytetradecanoyl)glucosamine <=> Lipid X. UDP-2,3-bis(3-hydroxytetradecanoyl)glucosamine + H2O <=> UMP + Lipid X (R04549, EC 3.6.1.54). Catalysed by UDP-2,3-diacylglucosamine hydrolase: B479_14965.
5) UDP-2,3-bis(3-hydroxytetradecanoyl)glucosamine + Lipid X <=> Lipid A disaccharide. UDP-2,3-bis(3-hydroxytetradecanoyl)glucosamine + Lipid X <=> UDP + Lipid A disaccharide (R04606, EC 2.4.1.182). Catalysed by lipid-A-disaccharide synthase: lpxB (B479_06075).
6) Lipid A disaccharide <=> 2,3,2'3'-Tetrakis(3-hydroxytetradecanoyl)-D-glucosaminyl-1,6-beta-D-glucosamine 1,4'-bisphosphate. ATP + Lipid A disaccharide <=> ADP + 2,3,2'3'-Tetrakis(3-hydroxytetradecanoyl)-D-glucosaminyl-1,6-beta-D-glucosamine 1,4'-bisphosphate (R04657, EC 2.7.1.130). Catalysed by tetraacyldisaccharide 4'-kinase: lpxK (B479_07410).
7) 2,3,2'3'-Tetrakis(3-hydroxytetradecanoyl)-D-glucosaminyl-1,6-beta-D-glucosamine 1,4'-bisphosphate <=> 3-Deoxy-D-manno-octulosonyl-lipid IV(A). 2,3,2'3'-Tetrakis(3-hydroxytetradecanoyl)-D-glucosaminyl-1,6-beta-D-glucosamine 1,4'-bisphosphate + CMP-3-deoxy-D-manno-octulosonate <=> 3-Deoxy-D-manno-octulosonyl-lipid IV(A) + CMP (R04658, EC 2.4.99.12). Catalysed by 3-deoxy-D-manno-octulosonic-acid transferase: B479_24085.
8) 3-Deoxy-D-manno-octulosonyl-lipid IV(A) <=> KDO2-lipid IVA. 3-Deoxy-D-manno-octulosonyl-lipid IV(A) + CMP-3-deoxy-D-manno-octulosonate <=> KDO2-lipid IVA + CMP (R05074, EC 2.4.99.13). Catalysed by 3-deoxy-D-manno-octulosonic-acid transferase: B479_24085.
9) KDO2-lipid IVA <=> Lauroyl-KDO2-lipid IV(A). Dodecanoyl-[acyl-carrier protein] + KDO2-lipid IVA <=> Lauroyl-KDO2-lipid IV(A) + Acyl-carrier protein (R05146, EC 2.3.1.241). Catalysed by Kdo2-lipid IVA lauroyltransferase/acyltransferase: B479_00645, B479_06675.
10) Lauroyl-KDO2-lipid IV(A) <=> KDO2-lipid A. Reaction R05075. No gene is listed for this step.

Reaction sequence 73:
1) L-Aspartate <=> 4-Phospho-L-aspartate. Reaction R00480 (B479_18970), as in step 1 of reaction sequence 10.
2) 4-Phospho-L-aspartate <=> L-Aspartate 4-semialdehyde. Reaction R02291 (B479_07630), as in step 2 of reaction sequence 10.
3) L-Aspartate 4-semialdehyde <=> L-Homoserine. Reaction R01773 (B479_03770, B479_05670), as in step 3 of reaction sequence 29. Alternatively: Reaction R01775 (B479_03770, B479_05670), as in step 3 of reaction sequence 29.
4) L-Homoserine <=> O-Succinyl-L-homoserine. Succinyl-CoA + L-Homoserine <=> CoA + O-Succinyl-L-homoserine (R01777, EC 2.3.1.46). Catalysed by homoserine O-acetyltransferase/O-succinyltransferase: metX (B479_24955).
5) O-Succinyl-L-homoserine <=> L-Cystathionine. O-Succinyl-L-homoserine + L-Cysteine <=> L-Cystathionine + Succinate (R03260, EC 2.5.1.48). Catalysed by cystathionine gamma-synthase: B479_03745.

This pathway is Metabolic pathways - Pseudomonas putida HB3267.
KEGG pathway ppuh01100
